Valine, leucine and isoleucine biosynthesis in Bacteroides sp. CAG:443 (metagenomic species pangenome msp_0096)
Subsystem of Gut microbiome atlas model msp_0096, a genome-scale metabolic model of Bacteroides sp. CAG:443 (metagenomic species pangenome msp_0096). It holds 14 reactions.
The model file names no subsystems; reactions are grouped by the subsystem or pathway that their identifiers have in BiGG, VMH, KEGG or MetaCyc, so a group may be only a fragment of its pathway.

- NADH + CO2 + 2-Oxobutyrate <=> NAD + D-erythro-3-Methylmalate in the cytosol. rxn00735 (EC 1.1.1.85), no gene assigned.
- H2O + Citraconate <=> D-erythro-3-Methylmalate in the cytosol. rxn02751, no gene assigned.
- Pyruvate + L-Valine <=> L-Alanine + 3-Methyl-2-oxobutanoate in the cytosol. L-Valine:pyruvate aminotransferase (EC 2.6.1.66), no gene assigned.
- H2O + Acetyl-CoA + 3-Methyl-2-oxobutanoate => CoA + H+ + 2-Isopropylmalate in the cytosol. 3-Carboxy-3-hydroxy-4-methylpentanoate 3-methyl-2-oxobutanoate-lyase (EC 2.3.3.13, 4.1.3.12), no gene assigned.
- 2-Isopropylmalate <=> H2O + 2-Isopropylmaleate in the cytosol. 2-Isopropylmalate hydro-lyase (EC 4.2.1.33), no gene assigned.
- 3-Isopropylmalate <=> H2O + 2-Isopropylmaleate in the cytosol. 3-Isopropylmalate hydro-lyase (EC 4.2.1.33), no gene assigned.
- NAD + 3-Isopropylmalate <=> NADH + H+ + 2-isopropyl-3-oxosuccinate in the cytosol. 3-Isopropylmalate:NAD+ oxidoreductase (EC 1.1.1.85), no gene assigned.
- NADPH + H+ + 2-Oxo-3-hydroxyisovalerate => NADP + 2,3-Dihydroxy-isovalerate in the cytosol. (R)-2,3-Dihydroxy-3-methylbutanoate:NADP+ oxidoreductase (EC 1.1.1.86), no gene assigned.
- H2O + Pyruvate + Acetyl-CoA => CoA + H+ + D-Citramalate in the cytosol. rxn05109 (EC 2.3.3.-, 2.3.1.182), no gene assigned.
- D-Citramalate <=> H2O + Citraconate in the cytosol. (R)-2-Methylmalate hydro-lyase (EC 4.2.1.35), no gene assigned.
- Pyruvate + H+ + 2-Oxobutyrate => CO2 + 2-Aceto-2-hydroxybutanoate in the cytosol. 2-aceto-2-hydroxybutanoate synthase (EC 4.1.3.18), no gene assigned.
- 2-Aceto-2-hydroxybutanoate <=> (R)-3-Hydroxy-3-methyl-2-oxopentanoate in the cytosol. (S)-2-Aceto-2-hydroxybutanoate:NADP+ oxidoreductase (isomerizing) (EC 1.1.1.86, 5.4.99.3), no gene assigned.
- NADPH + H+ + (R)-3-Hydroxy-3-methyl-2-oxopentanoate => NADP + 2,3-Dihydroxy-3-methylvalerate in the cytosol. (R)-2,3-Dihydroxy-3-methylpentanoate:NADP+ oxidoreductase (EC 1.1.1.86), no gene assigned.
- 2,3-Dihydroxy-3-methylvalerate => H2O + 3MOP in the cytosol. (R)-2,3-Dihydroxy-3-methylpentanoate hydro-lyase (EC 4.2.1.9), no gene assigned.